One subsystem of Streptococcus pneumoniae R6 (ModelSEED/ProjectNotebooks), a genome-scale metabolic model of Streptococcus pneumoniae R6: 3 reactions and 2 genes.
The model file names no subsystems; reactions are grouped by the subsystem or pathway that their identifiers have in BiGG, VMH, KEGG or MetaCyc, so a group may be only a fragment of its pathway.

reaction | equation | compartment | EC | gene rule | PMID
L-Tyrosine:2-oxoglutarate aminotransferase | L-Tyrosine + 2-Oxoglutarate <=> L-Glutamate + p-hydroxyphenylpyruvate | cytosol | 2.6.1.1, 2.6.1.5, 2.6.1.57 | peg_35 | -
rxn03397 | 2-Octaprenyl-6-methoxy-1,4-benzoquinone + S-Adenosyl-L-methionine => H+ + S-Adenosyl-homocysteine + 2-Octaprenyl-3-methyl-6-methoxy-1,4-benzoquinone | cytosol | 2.1.1.201 | peg_1435 | -
rxn04674 | S-Adenosyl-L-methionine + Demethylphylloquinone => H+ + Vitamin K1 + S-Adenosyl-homocysteine | cytosol | 2.1.1.163 | peg_1435 | -

Genes: peg_35, peg_1435

Subsystem: Ubiquinone and other terpenoid-quinone biosynthesis